# Terpenoid backbone biosynthesis - Pseudomonas aeruginosa YL84
KEGG pathway paeg00900
Organism: Pseudomonas aeruginosa YL84 (Prokaryotes > Bacteria > other Gammaproteobacteria > Pseudomonas)
Genes are placed on KEGG's reference pathway by orthology. The organism may not use every step.
Class: Metabolism > Metabolism of terpenoids and polyketides

[C5 isoprenoid biosynthesis, non-mevalonate pathway (module M00096, partly present)]
1. D-Glyceraldehyde 3-phosphate + Pyruvate <=> 1-Deoxy-D-xylulose 5-phosphate. Pyruvate + D-Glyceraldehyde 3-phosphate <=> 1-Deoxy-D-xylulose 5-phosphate + CO2 (R05636, EC 2.2.1.7). Catalysed by 1-deoxy-D-xylulose-5-phosphate synthase: AI22_29005.
2. 1-Deoxy-D-xylulose 5-phosphate => 2-C-Methyl-D-erythritol 4-phosphate. 2-C-Methyl-D-erythritol 4-phosphate + NADP+ <=> 1-Deoxy-D-xylulose 5-phosphate + NADPH + H+ (R05688, EC 1.1.1.267). Catalysed by 1-deoxy-D-xylulose-5-phosphate reductoisomerase: AI22_26745.
3. 2-C-Methyl-D-erythritol 4-phosphate => 4-(Cytidine 5'-diphospho)-2-C-methyl-D-erythritol. 2-C-Methyl-D-erythritol 4-phosphate + CTP <=> 4-(Cytidine 5'-diphospho)-2-C-methyl-D-erythritol + Diphosphate (R05633, EC 2.7.7.60). Catalysed by 2-C-methyl-D-erythritol 4-phosphate cytidylyltransferase: ispD (AI22_26660).
4. 4-(Cytidine 5'-diphospho)-2-C-methyl-D-erythritol => 2-Phospho-4-(cytidine 5'-diphospho)-2-C-methyl-D-erythritol. 4-(Cytidine 5'-diphospho)-2-C-methyl-D-erythritol + ATP <=> 2-Phospho-4-(cytidine 5'-diphospho)-2-C-methyl-D-erythritol + ADP (R05634, EC 2.7.1.148). Catalysed by 4-diphosphocytidyl-2-C-methyl-D-erythritol kinase: ipk (AI22_08745).
5. 2-Phospho-4-(cytidine 5'-diphospho)-2-C-methyl-D-erythritol => 2-C-Methyl-D-erythritol 2,4-cyclodiphosphate. 2-Phospho-4-(cytidine 5'-diphospho)-2-C-methyl-D-erythritol <=> 2-C-Methyl-D-erythritol 2,4-cyclodiphosphate + CMP (R05637, EC 4.6.1.12). Catalysed by 2-C-methyl-D-erythritol 2,4-cyclodiphosphate synthase: ispF (AI22_26630).
6. 2-C-Methyl-D-erythritol 2,4-cyclodiphosphate => 1-Hydroxy-2-methyl-2-butenyl 4-diphosphate. 2-C-Methyl-D-erythritol 2,4-cyclodiphosphate + 2 Reduced ferredoxin <=> 1-Hydroxy-2-methyl-2-butenyl 4-diphosphate + H2O + 2 Oxidized ferredoxin (R08689, EC 1.17.7.1). Catalysed by (E)-4-hydroxy-3-methylbut-2-enyl-diphosphate synthase: AI22_27555. Alternatively: 1-Hydroxy-2-methyl-2-butenyl 4-diphosphate + H2O + Oxidized flavodoxin <=> 2-C-Methyl-D-erythritol 2,4-cyclodiphosphate + Reduced flavodoxin (R10859, EC 1.17.7.3). Catalysed by (E)-4-hydroxy-3-methylbut-2-enyl-diphosphate synthase: AI22_27555.
7. 1-Hydroxy-2-methyl-2-butenyl 4-diphosphate => Isopentenyl diphosphate. 1-Hydroxy-2-methyl-2-butenyl 4-diphosphate + 2 Reduced ferredoxin + 2 H+ <=> Isopentenyl diphosphate + 2 Oxidized ferredoxin + H2O (R05884, EC 1.17.7.4). Catalysed by 4-hydroxy-3-methylbut-2-en-1-yl diphosphate reductase: AI22_09335.
8. Isopentenyl diphosphate <=> Dimethylallyl diphosphate. Reaction R01123. No gene is listed for this step.

[C10-C20 isoprenoid biosynthesis, bacteria (module M00364, partly present)]
1. Dimethylallyl diphosphate + Isopentenyl diphosphate => Geranyl diphosphate. Dimethylallyl diphosphate + Isopentenyl diphosphate <=> Diphosphate + Geranyl diphosphate (R01658, EC 2.5.1.1). Catalysed by geranylgeranyl diphosphate synthase, type II: AI22_29000.
2. Geranyl diphosphate + Isopentenyl diphosphate => trans,trans-Farnesyl diphosphate. Geranyl diphosphate + Isopentenyl diphosphate <=> Diphosphate + trans,trans-Farnesyl diphosphate (R02003, EC 2.5.1.10). Catalysed by geranylgeranyl diphosphate synthase, type II: AI22_29000.
3. trans,trans-Farnesyl diphosphate + Isopentenyl diphosphate => Geranylgeranyl diphosphate. trans,trans-Farnesyl diphosphate + Isopentenyl diphosphate <=> Diphosphate + Geranylgeranyl diphosphate (R02061, EC 2.5.1.29). Catalysed by geranylgeranyl diphosphate synthase, type II: AI22_29000.

[Further reactions]
  Acetyl-CoA <=> Acetoacetyl-CoA. 2 Acetyl-CoA <=> CoA + Acetoacetyl-CoA (R00238, EC 2.3.1.9). Catalysed by acetyl-CoA C-acetyltransferase: AI22_07990, AI22_16665, AI22_18085, AI22_28410, AI22_21050.
  trans-Anhydromevalonate 5-phosphate => Isopentenyl phosphate. trans-Anhydromevalonate 5-phosphate <=> Isopentenyl phosphate + CO2 (R12895, EC 4.1.1.126). Catalysed by flavin prenyltransferase: AI22_28880.
  1-Hydroxy-2-methyl-2-butenyl 4-diphosphate => Dimethylallyl diphosphate. Dimethylallyl diphosphate + 2 Oxidized ferredoxin + H2O <=> 1-Hydroxy-2-methyl-2-butenyl 4-diphosphate + 2 Reduced ferredoxin + 2 H+ (R08210, EC 1.17.7.4). Catalysed by 4-hydroxy-3-methylbut-2-en-1-yl diphosphate reductase: AI22_09335.
  trans,trans-Farnesyl diphosphate => di-trans,poly-cis-Undecaprenyl diphosphate. trans,trans-Farnesyl diphosphate + 8 Isopentenyl diphosphate <=> di-trans,poly-cis-Undecaprenyl diphosphate + 8 Diphosphate (R06447, EC 2.5.1.31). Catalysed by undecaprenyl diphosphate synthase: AI22_26755.
  trans,trans-Farnesyl diphosphate => all-trans-Octaprenyl diphosphate. trans,trans-Farnesyl diphosphate + 5 Isopentenyl diphosphate <=> all-trans-Octaprenyl diphosphate + 5 Diphosphate (R09248, EC 2.5.1.90). Catalysed by octaprenyl-diphosphate synthase: AI22_09275.
